TobliquusAS611_SEED_model (emilpaulitz/PCM): superpathway of acetyl-CoA biosynthesis
Organism: an organism or community that the file does not name
5 reactions and 3 genes.
The model file names no subsystems; reactions are grouped by the subsystem or pathway that their identifiers have in BiGG, VMH, KEGG or MetaCyc, so a group may be only a fragment of its pathway.

1. RXN0-1132 (rxn25977_n0), EC 1.8.1.4
   NAD + Pyruvate-dehydrogenase-dihydrolipoate <=> NADH + H+ + Pyruvate-dehydrogenase-lipoate  (nucleus_0)
   Genes: unknown gene

2. dihydrolipoyl acetyltransferase d0 (rxn25978_d0), EC 2.3.1.12
   CoA + Pyruvate-dehydrogenase-acetylDHlipoyl => Acetyl-CoA + Pyruvate-dehydrogenase-dihydrolipoate  (stroma_0)
   Genes: WOXY01001026.1 or WOXY01000446.1 or WOXY01000138.1

3. RXN0-1132 (rxn25977_d0), EC 1.8.1.4
   NAD + Pyruvate-dehydrogenase-dihydrolipoate <=> NADH + H+ + Pyruvate-dehydrogenase-lipoate  (stroma_0)
   Genes: unknown gene

4. dihydrolipoyl acetyltransferase m0 (rxn25978_m0), EC 2.3.1.12
   CoA + Pyruvate-dehydrogenase-acetylDHlipoyl => Acetyl-CoA + Pyruvate-dehydrogenase-dihydrolipoate  (mitochondria_0)
   Genes: WOXY01000446.1 or WOXY01000138.1 or WOXY01001026.1

5. RXN0-1132 (rxn25977_m0), EC 1.8.1.4
   NAD + Pyruvate-dehydrogenase-dihydrolipoate <=> NADH + H+ + Pyruvate-dehydrogenase-lipoate  (mitochondria_0)
   Genes: unknown gene